Amino acids and related molecules in Anaerococcus obesiensis ph10
Subsystem of EMBL GEMs Anaerococcus obesiensis ph10, a genome-scale metabolic model of Anaerococcus obesiensis ph10. It holds 3 reactions and 2 genes.
The model file names no subsystems; reactions are grouped by the subsystem or pathway that their identifiers have in BiGG, VMH, KEGG or MetaCyc, so a group may be only a fragment of its pathway.

1. Ornithine carbamoyltransferase (OCBT_1), EC 2.1.3.3
   Carbamoyl phosphate + L Ornithine <=> L-Citrulline + H+ + Phosphate  (cytosol)
   Genes: WP_004839385.1

2. L methionine R oxide reductase  trdrd (METSR_R1)
   Reduced thioredoxin + L methionine R oxide => H2O + L-Methionine + Oxidized thioredoxin  (cytosol)
   Genes: WP_004839190.1

3. L methionine R oxide  H2O2 (METSR_R2)
   Hydrogen peroxide + L-Methionine => H2O + L methionine R oxide  (cytosol)
   Genes: WP_004839190.1